One subsystem of LF_bin_14_pep (JianfengLiu1/Biohydrogen_GEMs_iMeta), a genome-scale metabolic model of an organism or community that the file does not name: 5 reactions and 4 genes.
The model file names no subsystems; reactions are grouped by the subsystem or pathway that their identifiers have in BiGG, VMH, KEGG or MetaCyc, so a group may be only a fragment of its pathway.

reaction | equation | compartment | EC | gene rule | PMID
Nicotinate-mononucleotide adenylyltransferase | ATP + Deamino-NAD+ + L-Glutamine + H2O -> AMP + L-Glutamate + H+ + NAD+ + Diphosphate | cytosol | 6.3.5.1 | LF_bin_14_GM000306 | -
Nicotinamide ribonucleotide phosphohydrolase | H2O + NMN -> Phosphate + N Ribosylnicotinamide | cytosol | 3.1.3.-, 3.1.3.5 | LF_bin_14_GM000975 | -
Purine nucleoside phosphorylase | Phosphate + N Ribosylnicotinamide <-> H+ + Nicotinamide + Alpha-D-Ribose 1-phosphate | cytosol | 2.4.2.1 | LF_bin_14_GM000355 or LF_bin_14_GM000970 | -
Nucleotide phosphatase | H+ + Nicotinate + Alpha-D-Ribose 1-phosphate -> Nicotinate D-ribonucleoside + Phosphate | cytosol | 2.4.2.1 | LF_bin_14_GM000355 | -
5'-nucleotidase | H2O + Nicotinate D-ribonucleotide -> Nicotinate D-ribonucleoside + Phosphate | cytosol | 3.1.3.-, 3.1.3.5 | LF_bin_14_GM000975 | -

Genes: LF_bin_14_GM000306, LF_bin_14_GM000975, LF_bin_14_GM000355, LF_bin_14_GM000970

Subsystem: NAD Metabolism